AGORA2 Enterococcus faecalis ERV81: Sulfur metabolism
Organism: Enterococcus faecalis ERV81
6 reactions and 15 genes.

- S-Alkyl-L-cysteine S-oxide <=> 2-aminoacrylic acid + Alkyl sulfenate in the cytosol. S-Alkyl-L-cysteine S-oxide alkyl-sulfenate-lyase, encoded by HMPREF1341_RS11445 or HMPREF1341_RS07645 or WP_010773431.1.
- 2 Aryl thiol + Hydroperoxide <=> Water + alcohol + Oxidized thiol-containing reductant (R-S-S-R) in the cytosol. thiol-containing-reductant:hydroperoxide oxidoreductase, encoded by WP_002383183.1 or WP_002415983.1.
- Acetoacetate + Coenzyme M + Nicotinamide adenine dinucleotide phosphate <=> Carbon dioxide + Nicotinamide adenine dinucleotide phosphate - reduced + 2-(2-Oxopropylthio)ethanesulfonate in the cytosol. 2-mercaptoethanesulfonate,acetoacetate:NADP+ oxidoreductase, encoded by WP_002357780.1 or WP_010715414.1.
- Water + S-Methyl-3-phospho-1-thio-D-glycerate <=> proton + S-Methyl-1-thio-D-glycerate + hydrogenphosphate in the cytosol. S-Methyl-3-phospho-1-thio-D-glycerate phosphohydrolase, encoded by HMPREF1341_RS07745.
- proton + Nicotinamide adenine dinucleotide phosphate - reduced + Oxidized thioredoxin <=> Nicotinamide adenine dinucleotide phosphate + Reduced thioredoxin in the cytosol. Thioredoxin reductase (EC 1.8.1.9), encoded by HMPREF1341_RS15685 or HMPREF1341_RS07660.
- 2 Reduced glutathione + thiosulfate(2-) <=> Oxidized glutathione + Hydrogen sulfide + Sulfite in the cytosol. Thiosulfate thiol sulfurtransferase, encoded by WP_002382776.1 or HMPREF1341_RS05245 or WP_002360007.1 or WP_002356959.1 or HMPREF1341_RS14025.

Genes: HMPREF1341_RS11445, HMPREF1341_RS07645, WP_010773431.1, WP_002383183.1, WP_002415983.1, WP_002357780.1, WP_010715414.1, HMPREF1341_RS07745, HMPREF1341_RS15685, HMPREF1341_RS07660, WP_002382776.1, HMPREF1341_RS05245, WP_002360007.1, WP_002356959.1, HMPREF1341_RS14025